One subsystem of S14_minglc_871_04-11-2021 (andreas-wagner-uzh/community-assembly-2022), a genome-scale metabolic model of an organism or community that the file does not name: 5 reactions.
The model file names no subsystems; reactions are grouped by the subsystem or pathway that their identifiers have in BiGG, VMH, KEGG or MetaCyc, so a group may be only a fragment of its pathway.

1. (S)-2-Hydroxy-2-(4-hydroxyphenyl)acetate:oxygen 1-oxidoreductase
   O2 + (S)-4-Hydroxymandelate ⇌ CO2 + H2O2 + p-Hydroxybenzaldehyde  (cytosol)

2. rxn04669
   2 H+ + Hydroxybenzoquinone → H2O + Chinone  (cytosol)

3. mandelate racemase
   (R)-Mandelate → (S)-Mandelate  (cytosol)

4. Phenylphosphate synthase
   H2O + ATP + Phenol → Phosphate + AMP + Phenylphosphate  (cytosol)

5. rxn04667
   H2O + p-Aminophenol → NH3 + 2 H+ + Chinone  (cytosol)

Subsystem: Aminobenzoate degradation